# Biosynthesis of amino acids - Ralstonia syzygii subsp. celebesensis
KEGG pathway rsg01230
Organism: Ralstonia syzygii subsp. celebesensis (Prokaryotes > Bacteria > Betaproteobacteria > Ralstonia)
The steps and any description are KEGG's general ones. This genome's genes are matched to them by orthology.
Only part of this genome's gene assignments is listed here.
Class: Pathway map

This map presents a modular architecture of the biosynthesis pathways of twenty amino acids, which may be viewed as consisting of the core part and its extensions. The core part is the KEGG module for conversion of three-carbon compounds from glyceraldehyde-3P to pyruvate, together with the pathways around serine and glycine. This KEGG module is the most conserved one in the KEGG MODULE database and is found in almost all the completely sequenced genomes. The extensions are the pathways containing the reaction modules RM001, RM033, RM032, and RM002 for biosynthesis of branched-chain amino acids (left) and basic amino acids (bottom), and the pathways for biosynthesis of histidine and aromatic amino acids (top right). It is interesting to note that the so-called essential amino acids that cannot be synthesized in human and other organisms generally appear in these extensions. Furthermore, the bottom extension of basic amino acids appears to be most divergent containing multiple pathways for lysine biosynthesis and multiple gene sets for arginine biosynthesis.

Valine/isoleucine biosynthesis, pyruvate => valine / 2-oxobutanoate => isoleucine (module M00019, complete in this genome):
Step 1: Pyruvate => (S)-2-Acetolactate. (S)-2-Acetolactate + CO2 <=> 2 Pyruvate (R00226, EC 2.2.1.6). Catalysed by acetolactate synthase I/II/III large subunit: JK151_11080, JK151_12860; acetolactate synthase I/III small subunit: ilvN (JK151_12855).
Step 2: (S)-2-Acetolactate <=> 3-Hydroxy-3-methyl-2-oxobutanoic acid (R05071, EC 1.1.1.86). Catalysed by ketol-acid reductoisomerase: ilvC (JK151_12850).
Step 3: 3-Hydroxy-3-methyl-2-oxobutanoic acid => (R)-2,3-Dihydroxy-3-methylbutanoate. (R)-2,3-Dihydroxy-3-methylbutanoate + NADP+ <=> 3-Hydroxy-3-methyl-2-oxobutanoic acid + NADPH + H+ (R04440, EC 1.1.1.86). Catalysed by ketol-acid reductoisomerase: ilvC.
Alternative to steps 2-3: (S)-2-Acetolactate => (R)-2,3-Dihydroxy-3-methylbutanoate. (R)-2,3-Dihydroxy-3-methylbutanoate + NADP+ <=> (S)-2-Acetolactate + NADPH + H+ (R04439, EC 1.1.1.86). Catalysed by ketol-acid reductoisomerase: ilvC.
Step 4: (R)-2,3-Dihydroxy-3-methylbutanoate => 3-Methyl-2-oxobutanoic acid. (R)-2,3-Dihydroxy-3-methylbutanoate <=> 3-Methyl-2-oxobutanoic acid + H2O (R04441, EC 4.2.1.9). Catalysed by dihydroxy-acid dehydratase: ilvD (JK151_17430).
Step 5: 3-Methyl-2-oxobutanoic acid <=> L-Valine. L-Valine + 2-Oxoglutarate <=> 3-Methyl-2-oxobutanoic acid + L-Glutamate (R01214, EC 2.6.1.42). Catalysed by branched-chain amino acid aminotransferase: JK151_05580.
Step 6: New starting compound: 2-Oxobutanoate => (S)-2-Aceto-2-hydroxybutanoate. Pyruvate + 2-Oxobutanoate <=> (S)-2-Aceto-2-hydroxybutanoate + CO2 (R08648, EC 2.2.1.6). Catalysed by acetolactate synthase I/II/III large subunit: JK151_11080, JK151_12860; acetolactate synthase I/III small subunit: ilvN.
Step 7: (S)-2-Aceto-2-hydroxybutanoate <=> (R)-3-Hydroxy-3-methyl-2-oxopentanoate (R05069, EC 1.1.1.86). Catalysed by ketol-acid reductoisomerase: ilvC.
Step 8: (R)-3-Hydroxy-3-methyl-2-oxopentanoate => (R)-2,3-Dihydroxy-3-methylpentanoate. (R)-2,3-Dihydroxy-3-methylpentanoate + NADP+ <=> (R)-3-Hydroxy-3-methyl-2-oxopentanoate + NADPH + H+ (R05068, EC 1.1.1.86). Catalysed by ketol-acid reductoisomerase: ilvC.
Step 9: (R)-2,3-Dihydroxy-3-methylpentanoate => (S)-3-Methyl-2-oxopentanoic acid. (R)-2,3-Dihydroxy-3-methylpentanoate <=> (S)-3-Methyl-2-oxopentanoic acid + H2O (R05070, EC 4.2.1.9). Catalysed by dihydroxy-acid dehydratase: ilvD.
Step 10: (S)-3-Methyl-2-oxopentanoic acid <=> L-Isoleucine. L-Isoleucine + 2-Oxoglutarate <=> (S)-3-Methyl-2-oxopentanoic acid + L-Glutamate (R02199, EC 2.6.1.42). Catalysed by branched-chain amino acid aminotransferase: JK151_05580.

Lysine biosynthesis, succinyl-DAP pathway, aspartate => lysine (module M00016, complete in this genome):
Step 1: L-Aspartate => 4-Phospho-L-aspartate. ATP + L-Aspartate <=> ADP + 4-Phospho-L-aspartate (R00480, EC 2.7.2.4). Catalysed by aspartate kinase: JK151_09785.
Step 2: 4-Phospho-L-aspartate => L-Aspartate 4-semialdehyde. L-Aspartate 4-semialdehyde + Orthophosphate + NADP+ <=> 4-Phospho-L-aspartate + NADPH + H+ (R02291, EC 1.2.1.11). Catalysed by aspartate-semialdehyde dehydrogenase: asd (JK151_21195).
Step 3: L-Aspartate 4-semialdehyde => (2S,4S)-4-Hydroxy-2,3,4,5-tetrahydrodipicolinate. L-Aspartate 4-semialdehyde + Pyruvate <=> (2S,4S)-4-Hydroxy-2,3,4,5-tetrahydrodipicolinate + H2O (R10147, EC 4.3.3.7). Catalysed by 4-hydroxy-tetrahydrodipicolinate synthase: JK151_01080, JK151_09665.
Step 4: (2S,4S)-4-Hydroxy-2,3,4,5-tetrahydrodipicolinate => 2,3,4,5-Tetrahydrodipicolinate. 2,3,4,5-Tetrahydrodipicolinate + NAD+ + H2O <=> (2S,4S)-4-Hydroxy-2,3,4,5-tetrahydrodipicolinate + NADH + H+ (R04198, EC 1.17.1.8). Catalysed by 4-hydroxy-tetrahydrodipicolinate reductase: dapB (JK151_14700). Alternatively: 2,3,4,5-Tetrahydrodipicolinate + NADP+ + H2O <=> (2S,4S)-4-Hydroxy-2,3,4,5-tetrahydrodipicolinate + NADPH + H+ (R04199, EC 1.17.1.8). Catalysed by 4-hydroxy-tetrahydrodipicolinate reductase: dapB.
Step 5: 2,3,4,5-Tetrahydrodipicolinate => N-Succinyl-2-L-amino-6-oxoheptanedioate. Succinyl-CoA + 2,3,4,5-Tetrahydrodipicolinate + H2O <=> CoA + N-Succinyl-2-L-amino-6-oxoheptanedioate (R04365, EC 2.3.1.117). Catalysed by 2,3,4,5-tetrahydropyridine-2,6-dicarboxylate N-succinyltransferase: dapD (JK151_11285).
Step 6: N-Succinyl-2-L-amino-6-oxoheptanedioate => N-Succinyl-LL-2,6-diaminoheptanedioate. N-Succinyl-LL-2,6-diaminoheptanedioate + 2-Oxoglutarate <=> N-Succinyl-2-L-amino-6-oxoheptanedioate + L-Glutamate (R04475, EC 2.6.1.17). Catalysed by acetylornithine/N-succinyldiaminopimelate aminotransferase: JK151_17550; N-succinyldiaminopimelate aminotransferase: JK151_11290.
Step 7: N-Succinyl-LL-2,6-diaminoheptanedioate => LL-2,6-Diaminoheptanedioate. N-Succinyl-LL-2,6-diaminoheptanedioate + H2O <=> Succinate + LL-2,6-Diaminoheptanedioate (R02734, EC 3.5.1.18). Catalysed by succinyl-diaminopimelate desuccinylase: dapE (JK151_11265).
Step 8: LL-2,6-Diaminoheptanedioate <=> meso-2,6-Diaminoheptanedioate (R02735, EC 5.1.1.7). Catalysed by diaminopimelate epimerase: dapF (JK151_01320).
Step 9: meso-2,6-Diaminoheptanedioate => L-Lysine. meso-2,6-Diaminoheptanedioate <=> L-Lysine + CO2 (R00451, EC 4.1.1.20). Catalysed by diaminopimelate decarboxylase: lysA (JK151_15950).

Histidine biosynthesis, PRPP => histidine (module M00026, complete in this genome):
Step 1: 5-Phospho-alpha-D-ribose 1-diphosphate => 1-(5-Phospho-D-ribosyl)-ATP. 1-(5-Phospho-D-ribosyl)-ATP + Diphosphate <=> ATP + 5-Phospho-alpha-D-ribose 1-diphosphate (R01071, EC 2.4.2.17). Catalysed by ATP phosphoribosyltransferase: JK151_15815; ATP phosphoribosyltransferase regulatory subunit: JK151_10095.
Step 2: 1-(5-Phospho-D-ribosyl)-ATP => Phosphoribosyl-AMP. 1-(5-Phospho-D-ribosyl)-ATP + H2O <=> Phosphoribosyl-AMP + Diphosphate (R04035, EC 3.6.1.31). Catalysed by phosphoribosyl-ATP pyrophosphohydrolase: JK151_15770.
Step 3: Phosphoribosyl-AMP => 5-(5-Phospho-D-ribosylaminoformimino)-1-(5-phosphoribosyl)-imidazole-4-carboxamide. Phosphoribosyl-AMP + H2O <=> 5-(5-Phospho-D-ribosylaminoformimino)-1-(5-phosphoribosyl)-imidazole-4-carboxamide (R04037, EC 3.5.4.19). Catalysed by phosphoribosyl-AMP cyclohydrolase: hisI (JK151_15775).
Step 4: 5-(5-Phospho-D-ribosylaminoformimino)-1-(5-phosphoribosyl)-imidazole-4-carboxamide <=> N-(5'-Phospho-D-1'-ribulosylformimino)-5-amino-1-(5''-phospho-D-ribosyl)-4-imidazolecarboxamide (R04640, EC 5.3.1.16). Catalysed by phosphoribosylformimino-5-aminoimidazole carboxamide ribotide isomerase: hisA (JK151_15785).
Step 5: N-(5'-Phospho-D-1'-ribulosylformimino)-5-amino-1-(5''-phospho-D-ribosyl)-4-imidazolecarboxamide => D-erythro-1-(Imidazol-4-yl)glycerol 3-phosphate. N-(5'-Phospho-D-1'-ribulosylformimino)-5-amino-1-(5''-phospho-D-ribosyl)-4-imidazolecarboxamide + L-Glutamine <=> D-erythro-1-(Imidazol-4-yl)glycerol 3-phosphate + 1-(5'-Phosphoribosyl)-5-amino-4-imidazolecarboxamide + L-Glutamate (R04558, EC 4.3.2.10). Catalysed by imidazole glycerol-phosphate synthase subunit HisF: hisF (JK151_15780); imidazole glycerol-phosphate synthase subunit HisH: hisH (JK151_15790).
Step 6: D-erythro-1-(Imidazol-4-yl)glycerol 3-phosphate => 3-(Imidazol-4-yl)-2-oxopropyl phosphate. D-erythro-1-(Imidazol-4-yl)glycerol 3-phosphate <=> 3-(Imidazol-4-yl)-2-oxopropyl phosphate + H2O (R03457, EC 4.2.1.19). Catalysed by imidazoleglycerol-phosphate dehydratase: hisB (JK151_15800).
Step 7: 3-(Imidazol-4-yl)-2-oxopropyl phosphate => L-Histidinol phosphate. L-Histidinol phosphate + 2-Oxoglutarate <=> 3-(Imidazol-4-yl)-2-oxopropyl phosphate + L-Glutamate (R03243, EC 2.6.1.9). Catalysed by histidinol-phosphate aminotransferase: JK151_15805, JK151_20230.
Step 8: L-Histidinol phosphate => L-Histidinol. Reaction R03013.
Step 9: L-Histidinol => L-Histidinal. L-Histidinol + NAD+ <=> L-Histidinal + NADH + H+ (R03012, EC 1.1.1.23). Catalysed by histidinol dehydrogenase: hisD (JK151_15810).
Step 10: L-Histidinal => L-Histidine. L-Histidinal + H2O + NAD+ <=> L-Histidine + NADH + H+ (R01163, EC 1.1.1.23). Catalysed by histidinol dehydrogenase: hisD.

Ornithine biosynthesis, glutamate => ornithine (module M00028, complete in this genome):
Step 1: L-Glutamate => N-Acetyl-L-glutamate. Acetyl-CoA + L-Glutamate <=> CoA + N-Acetyl-L-glutamate (R00259, EC 2.3.1.1). Catalysed by glutamate N-acetyltransferase / amino-acid N-acetyltransferase: argJ (JK151_15140); amino-acid N-acetyltransferase: argA (JK151_10275).
Step 2: N-Acetyl-L-glutamate => N-Acetyl-L-glutamate 5-phosphate. ATP + N-Acetyl-L-glutamate <=> ADP + N-Acetyl-L-glutamate 5-phosphate (R02649, EC 2.7.2.8). Catalysed by acetylglutamate kinase: argB (JK151_02030).
Step 3: N-Acetyl-L-glutamate 5-phosphate => N-Acetyl-L-glutamate 5-semialdehyde. N-Acetyl-L-glutamate 5-semialdehyde + Orthophosphate + NADP+ <=> N-Acetyl-L-glutamate 5-phosphate + NADPH + H+ (R03443, EC 1.2.1.38). Catalysed by N-acetyl-gamma-glutamyl-phosphate reductase: argC (JK151_01345), argC (JK151_21615).
Step 4: N-Acetyl-L-glutamate 5-semialdehyde => N-Acetylornithine. N-Acetylornithine + 2-Oxoglutarate <=> N-Acetyl-L-glutamate 5-semialdehyde + L-Glutamate (R02283, EC 2.6.1.11). Catalysed by acetylornithine/N-succinyldiaminopimelate aminotransferase: JK151_17550.
Step 5: N-Acetylornithine => L-Ornithine. N-Acetylornithine + H2O <=> Acetate + L-Ornithine (R00669, EC 3.5.1.16). Catalysed by acetylornithine deacetylase: argE (JK151_06220), argE (JK151_15300). Alternatively: N-Acetylornithine + L-Glutamate <=> L-Ornithine + N-Acetyl-L-glutamate (R02282, EC 2.3.1.35). Catalysed by glutamate N-acetyltransferase / amino-acid N-acetyltransferase: argJ.

Glycolysis, core module involving three-carbon compounds (module M00002, complete in this genome):
Step 1: Glycerone phosphate <=> D-Glyceraldehyde 3-phosphate. D-Glyceraldehyde 3-phosphate <=> Glycerone phosphate (R01015, EC 5.3.1.1). Catalysed by triosephosphate isomerase (TIM): JK151_12790.
Step 2: D-Glyceraldehyde 3-phosphate <=> 3-Phospho-D-glyceroyl phosphate. D-Glyceraldehyde 3-phosphate + Orthophosphate + NAD+ <=> 3-Phospho-D-glyceroyl phosphate + NADH + H+ (R01061, EC 1.2.1.12). Catalysed by glyceraldehyde 3-phosphate dehydrogenase (phosphorylating): gap (JK151_14725).
Step 3: 3-Phospho-D-glyceroyl phosphate <=> 3-Phospho-D-glycerate. ATP + 3-Phospho-D-glycerate <=> ADP + 3-Phospho-D-glyceroyl phosphate (R01512, EC 2.7.2.3). Catalysed by phosphoglycerate kinase: JK151_05560.
Step 4: 3-Phospho-D-glycerate <=> 2-Phospho-D-glycerate. 2-Phospho-D-glycerate <=> 3-Phospho-D-glycerate (R01518, EC 5.4.2.11). Catalysed by 2,3-bisphosphoglycerate-dependent phosphoglycerate mutase: gpmA (JK151_03605); 2,3-bisphosphoglycerate-dependent phosphoglycerate mutase: JK151_00360.
Step 5: 2-Phospho-D-glycerate <=> Phosphoenolpyruvate. 2-Phospho-D-glycerate <=> Phosphoenolpyruvate + H2O (R00658, EC 4.2.1.11). Catalysed by enolase 1/2/3: eno (JK151_09585).
Step 6: Phosphoenolpyruvate => Pyruvate. ATP + Pyruvate <=> ADP + Phosphoenolpyruvate (R00200, EC 2.7.1.40). Catalysed by pyruvate kinase: pyk (JK151_05555).

Pentose phosphate pathway, non-oxidative phase, fructose-6P => ribose-5P (module M00007, complete in this genome):
Step 1: D-Fructose 6-phosphate + D-Glyceraldehyde 3-phosphate <=> D-Erythrose 4-phosphate + D-Xylulose 5-phosphate (R01067, EC 2.2.1.1). Catalysed by transketolase: tkt (JK151_14730).
Step 2: D-Erythrose 4-phosphate + D-Fructose 6-phosphate <=> Sedoheptulose 7-phosphate + D-Glyceraldehyde 3-phosphate. Sedoheptulose 7-phosphate + D-Glyceraldehyde 3-phosphate <=> D-Erythrose 4-phosphate + D-Fructose 6-phosphate (R08575, EC 2.2.1.2). Catalysed by transaldolase: tal (JK151_10130).
Step 3: Sedoheptulose 7-phosphate + D-Glyceraldehyde 3-phosphate <=> D-Ribose 5-phosphate + D-Xylulose 5-phosphate (R01641, EC 2.2.1.1). Catalysed by transketolase: tkt.
Step 4: D-Xylulose 5-phosphate <=> D-Ribulose 5-phosphate. D-Ribulose 5-phosphate <=> D-Xylulose 5-phosphate (R01529, EC 5.1.3.1). Catalysed by ribulose-phosphate 3-epimerase: rpe (JK151_15395).
Step 5: D-Ribulose 5-phosphate <=> D-Ribose 5-phosphate. D-Ribose 5-phosphate <=> D-Ribulose 5-phosphate (R01056, EC 5.3.1.6). Catalysed by ribose 5-phosphate isomerase A: rpiA (JK151_10135).

Serine biosynthesis, glycerate-3P => serine (module M00020, complete in this genome):
Step 1: 3-Phospho-D-glycerate <=> 3-Phosphonooxypyruvate. 3-Phospho-D-glycerate + NAD+ <=> 3-Phosphonooxypyruvate + NADH + H+ (R01513, EC 1.1.1.95). Catalysed by D-3-phosphoglycerate dehydrogenase / 2-oxoglutarate reductase: JK151_01940.
Step 2: 3-Phosphonooxypyruvate <=> O-Phospho-L-serine. O-Phospho-L-serine + 2-Oxoglutarate <=> 3-Phosphonooxypyruvate + L-Glutamate (R04173, EC 2.6.1.52). Catalysed by phosphoserine aminotransferase: serC (JK151_20240).
Step 3: O-Phospho-L-serine => L-Serine. O-Phospho-L-serine + H2O <=> L-Serine + Orthophosphate (R00582, EC 3.1.3.3). Catalysed by phosphoserine phosphatase: serB (JK151_06215).

Phenylalanine biosynthesis, chorismate => phenylpyruvate => phenylalanine (module M00024, complete in this genome):
Step 1: Chorismate <=> Prephenate (R01715, EC 5.4.99.5). Catalysed by chorismate mutase: JK151_05015; chorismate mutase / prephenate dehydratase: pheA (JK151_20235).
Step 2: Prephenate => Phenylpyruvate. Prephenate <=> Phenylpyruvate + H2O + CO2 (R01373, EC 4.2.1.51, 4.2.1.91). Catalysed by cyclohexadienyl dehydratase: JK151_07800; chorismate mutase / prephenate dehydratase: pheA.
Step 3: Phenylpyruvate => L-Phenylalanine. L-Phenylalanine + 2-Oxoglutarate <=> Phenylpyruvate + L-Glutamate (R00694, EC 2.6.1.57, 2.6.1.9). Catalysed by histidinol-phosphate aminotransferase: JK151_15805, JK151_20230; aromatic-amino-acid transaminase: JK151_19555.

Tyrosine biosynthesis, chorismate => HPP => tyrosine (module M00025, complete in this genome):
Step 1: Chorismate => Prephenate. Reaction R01715 (JK151_05015, pheA), as in step 1 of module M00024.
Step 2: Prephenate => 3-(4-Hydroxyphenyl)pyruvate. Prephenate + NAD+ <=> 3-(4-Hydroxyphenyl)pyruvate + CO2 + NADH + H+ (R01728, EC 1.3.1.12). Catalysed by prephenate dehydrogenase: JK151_20225.
Step 3: 3-(4-Hydroxyphenyl)pyruvate => L-Tyrosine. L-Tyrosine + 2-Oxoglutarate <=> 3-(4-Hydroxyphenyl)pyruvate + L-Glutamate (R00734, EC 2.6.1.57, 2.6.1.9). Catalysed by histidinol-phosphate aminotransferase: JK151_15805, JK151_20230; aromatic-amino-acid transaminase: JK151_19555.

Citrate cycle, first carbon oxidation, oxaloacetate => 2-oxoglutarate (module M00010, complete in this genome):
Step 1: Oxaloacetate + Acetyl-CoA => Citrate. Citrate + CoA <=> Acetyl-CoA + H2O + Oxaloacetate (R00351, EC 2.3.3.1, 2.3.3.5). Catalysed by citrate synthase: gltA (JK151_21215); 2-methylcitrate synthase: prpC (JK151_21265), prpC (JK151_22970).
Step 2: Citrate => Isocitrate. Citrate <=> cis-Aconitate + H2O (R01325, EC 4.2.1.3). Catalysed by aconitate hydratase: acnA (JK151_21280). Then: Isocitrate <=> cis-Aconitate + H2O (R01900, EC 4.2.1.3). Catalysed by aconitate hydratase: acnA. Alternatively: Citrate <=> Isocitrate (R01324, EC 4.2.1.3). Catalysed by aconitate hydratase: acnA.
Step 3: Isocitrate => 2-Oxoglutarate. Isocitrate + NADP+ <=> Oxalosuccinate + NADPH + H+ (R01899, EC 1.1.1.42). Catalysed by isocitrate dehydrogenase: icd (JK151_07905). Then: Oxalosuccinate <=> 2-Oxoglutarate + CO2 (R00268, EC 1.1.1.42). Catalysed by isocitrate dehydrogenase: icd. Alternatively: Isocitrate + NADP+ <=> 2-Oxoglutarate + CO2 + NADPH + H+ (R00267, EC 1.1.1.42). Catalysed by isocitrate dehydrogenase: icd.

Proline biosynthesis, glutamate => proline (module M00015, complete in this genome):
Step 1: L-Glutamate => L-Glutamyl 5-phosphate. ATP + L-Glutamate <=> ADP + L-Glutamyl 5-phosphate (R00239, EC 2.7.2.11). Catalysed by glutamate 5-kinase: JK151_15065.
Step 2: L-Glutamyl 5-phosphate => L-Glutamate 5-semialdehyde. L-Glutamate 5-semialdehyde + Orthophosphate + NADP+ <=> L-Glutamyl 5-phosphate + NADPH + H+ (R03313, EC 1.2.1.41). Catalysed by glutamate-5-semialdehyde dehydrogenase: JK151_14680.
Step 3: L-Glutamate 5-semialdehyde => (S)-1-Pyrroline-5-carboxylate. L-Glutamate 5-semialdehyde <=> (S)-1-Pyrroline-5-carboxylate + H2O (R03314). Non-enzymatic.
Step 4: (S)-1-Pyrroline-5-carboxylate => L-Proline. L-Proline + NADP+ <=> (S)-1-Pyrroline-5-carboxylate + NADPH + H+ (R01251, EC 1.5.1.2). Catalysed by pyrroline-5-carboxylate reductase: JK151_07180.

Arginine biosynthesis, ornithine => arginine (module M00844, complete in this genome):
Step 1: Carbamoyl phosphate + L-Ornithine => L-Citrulline. Carbamoyl phosphate + L-Ornithine <=> Orthophosphate + L-Citrulline (R01398, EC 2.1.3.3). Catalysed by ornithine carbamoyltransferase: argF (JK151_07595).
Step 2: L-Citrulline + L-Aspartate => N-(L-Arginino)succinate. ATP + L-Citrulline + L-Aspartate <=> AMP + Diphosphate + N-(L-Arginino)succinate (R01954, EC 6.3.4.5). Catalysed by argininosuccinate synthase: argG (JK151_07600).
Step 3: N-(L-Arginino)succinate => L-Arginine + Fumarate. N-(L-Arginino)succinate <=> Fumarate + L-Arginine (R01086, EC 4.3.2.1). Catalysed by argininosuccinate lyase: argH (JK151_17175).

Cysteine biosynthesis, serine => cysteine (module M00021, complete in this genome):
Step 1: L-Serine => O-Acetyl-L-serine. L-Serine + Acetyl-CoA <=> O-Acetyl-L-serine + CoA (R00586, EC 2.3.1.30). Catalysed by serine O-acetyltransferase: cysE (JK151_09740).
Step 2: O-Acetyl-L-serine + Hydrogen sulfide => L-Cysteine. O-Acetyl-L-serine + Hydrogen sulfide <=> L-Cysteine + Acetate (R00897, EC 2.5.1.47). Catalysed by cysteine synthase: JK151_23030.

Methionine biosynthesis, aspartate => homoserine => methionine (module M00017, partly present):
Step 1: L-Aspartate => 4-Phospho-L-aspartate. Reaction R00480 (JK151_09785), as in step 1 of module M00016.
Step 2: 4-Phospho-L-aspartate => L-Aspartate 4-semialdehyde. Reaction R02291 (asd), as in step 2 of module M00016.
Step 3: L-Aspartate 4-semialdehyde => L-Homoserine. L-Homoserine + NAD+ <=> L-Aspartate 4-semialdehyde + NADH + H+ (R01773, EC 1.1.1.3). Catalysed by homoserine dehydrogenase: JK151_10950. Alternatively: L-Homoserine + NADP+ <=> L-Aspartate 4-semialdehyde + NADPH + H+ (R01775, EC 1.1.1.3). Catalysed by homoserine dehydrogenase: JK151_10950.
Step 4: L-Homoserine => O-Succinyl-L-homoserine. Succinyl-CoA + L-Homoserine <=> CoA + O-Succinyl-L-homoserine (R01777, EC 2.3.1.46). Catalysed by homoserine O-acetyltransferase/O-succinyltransferase: JK151_02000.
Step 5: O-Succinyl-L-homoserine => L-Cystathionine. Reaction R03260.
Step 6: From the product of step 3: L-Homoserine => O-Phospho-L-homoserine. ATP + L-Homoserine <=> ADP + O-Phospho-L-homoserine (R01771, EC 2.7.1.39). Catalysed by homoserine kinase type II: JK151_08385.
Step 7: O-Phospho-L-homoserine => L-Cystathionine. Reaction R13363.
Step 8: L-Cystathionine => L-Homocysteine. L-Cystathionine + H2O <=> L-Homocysteine + Ammonia + Pyruvate (R01286, EC 4.4.1.13). Catalysed by cysteine-S-conjugate beta-lyase: JK151_06210.
Step 9: L-Homocysteine => L-Methionine. 5-Methyltetrahydrofolate + L-Homocysteine <=> Tetrahydrofolate + L-Methionine (R00946, EC 2.1.1.13). Catalysed by 5-methyltetrahydrofolate--homocysteine methyltransferase: JK151_03895, metH (JK151_03900). Alternatively: 5-Methyltetrahydropteroyltri-L-glutamate + L-Homocysteine <=> Tetrahydropteroyltri-L-glutamate + L-Methionine (R04405, EC 2.1.1.14). Catalysed by 5-methyltetrahydropteroyltriglutamate--homocysteine methyltransferase: metE (JK151_04670).

Shikimate pathway, phosphoenolpyruvate + erythrose-4P => chorismate (module M00022, partly present):
Step 1: Phosphoenolpyruvate + D-Erythrose 4-phosphate => 2-Dehydro-3-deoxy-D-arabino-heptonate 7-phosphate. Phosphoenolpyruvate + D-Erythrose 4-phosphate + H2O <=> 2-Dehydro-3-deoxy-D-arabino-heptonate 7-phosphate + Orthophosphate (R01826, EC 2.5.1.54). Catalysed by 3-deoxy-7-phosphoheptulonate synthase: aroG (JK151_07315), JK151_22020.
Step 2: 2-Dehydro-3-deoxy-D-arabino-heptonate 7-phosphate => 3-Dehydroquinate. 2-Dehydro-3-deoxy-D-arabino-heptonate 7-phosphate <=> 3-Dehydroquinate + Orthophosphate (R03083, EC 4.2.3.4). Catalysed by 3-dehydroquinate synthase: aroB (JK151_15900).
Step 3: 3-Dehydroquinate => 3-Dehydroshikimate. 3-Dehydroquinate <=> 3-Dehydroshikimate + H2O (R03084, EC 4.2.1.10). Catalysed by 3-dehydroquinate dehydratase II: aroQ (JK151_14900), aroQ (JK151_16925).
Step 4: 3-Dehydroshikimate => Shikimate. Shikimate + NADP+ <=> 3-Dehydroshikimate + NADPH + H+ (R02413, EC 1.1.1.25). Catalysed by shikimate dehydrogenase: aroE (JK151_14860).
Step 5: Shikimate => Shikimate 3-phosphate. ATP + Shikimate <=> ADP + Shikimate 3-phosphate (R02412, EC 2.7.1.71). Catalysed by shikimate kinase: JK151_15905.
Step 6: Shikimate 3-phosphate => 5-O-(1-Carboxyvinyl)-3-phosphoshikimate. Phosphoenolpyruvate + Shikimate 3-phosphate <=> Orthophosphate + 5-O-(1-Carboxyvinyl)-3-phosphoshikimate (R03460, EC 2.5.1.19). Catalysed by 3-phosphoshikimate 1-carboxyvinyltransferase: aroA (JK151_20220).
Step 7: 5-O-(1-Carboxyvinyl)-3-phosphoshikimate => Chorismate. Reaction R01714.

Tryptophan biosynthesis, chorismate => tryptophan (module M00023, partly present):
Step 1: Chorismate => Anthranilate. Chorismate + Ammonia <=> Anthranilate + Pyruvate + H2O (R00985, EC 4.1.3.27). Catalysed by anthranilate synthase component I: JK151_15405; anthranilate synthase component II: JK151_15410. Alternatively: Chorismate + L-Glutamine <=> Anthranilate + Pyruvate + L-Glutamate (R00986, EC 4.1.3.27). Catalysed by anthranilate synthase component I: JK151_15405; anthranilate synthase component II: JK151_15410.
Step 2: Anthranilate => N-(5-Phospho-D-ribosyl)anthranilate. N-(5-Phospho-D-ribosyl)anthranilate + Diphosphate <=> Anthranilate + 5-Phospho-alpha-D-ribose 1-diphosphate (R01073, EC 2.4.2.18). Catalysed by anthranilate phosphoribosyltransferase: trpD (JK151_15420).
Step 3: N-(5-Phospho-D-ribosyl)anthranilate <=> 1-(2-Carboxyphenylamino)-1-deoxy-D-ribulose 5-phosphate (R03509, EC 5.3.1.24). Catalysed by phosphoribosylanthranilate isomerase: JK151_21180.
Step 4: 1-(2-Carboxyphenylamino)-1-deoxy-D-ribulose 5-phosphate => Indoleglycerol phosphate. 1-(2-Carboxyphenylamino)-1-deoxy-D-ribulose 5-phosphate <=> Indoleglycerol phosphate + CO2 + H2O (R03508, EC 4.1.1.48). Catalysed by indole-3-glycerol phosphate synthase: trpC (JK151_15425).
Step 5: Indoleglycerol phosphate => L-Tryptophan. L-Serine + Indoleglycerol phosphate <=> L-Tryptophan + D-Glyceraldehyde 3-phosphate + H2O (R02722, EC 4.2.1.20). Catalysed by tryptophan synthase beta chain: trpB (JK151_21175).

Isoleucine biosynthesis, pyruvate => 2-oxobutanoate (module M00535, partly present):
Step 1: Pyruvate => (R)-2-Methylmalate. Reaction R07399.
Step 2: (R)-2-Methylmalate => 2-Methylmaleate. (R)-2-Methylmalate <=> 2-Methylmaleate + H2O (R03896, EC 4.2.1.35). Catalysed by 3-isopropylmalate/(R)-2-methylmalate dehydratase large subunit: leuC (JK151_21210); 3-isopropylmalate/(R)-2-methylmalate dehydratase small subunit: leuD (JK151_21205).
Step 3: 2-Methylmaleate => D-erythro-3-Methylmalate. 2-Methylmaleate + H2O <=> D-erythro-3-Methylmalate (R03898, EC 4.2.1.35). Catalysed by 3-isopropylmalate/(R)-2-methylmalate dehydratase large subunit: leuC; 3-isopropylmalate/(R)-2-methylmalate dehydratase small subunit: leuD.
Step 4: D-erythro-3-Methylmalate => 2-Oxobutanoate. 2-Oxobutanoate + CO2 + NADH + H+ <=> D-erythro-3-Methylmalate + NAD+ (R00994, EC 1.1.1.85). Catalysed by 3-isopropylmalate dehydrogenase: leuB (JK151_21200).

Further reactions:
N-Acetyl-L-citrulline => L-Citrulline. N-Acetyl-L-citrulline + H2O <=> Acetate + L-Citrulline (R09107, EC 3.5.1.16). Catalysed by acetylornithine deacetylase: argE.
L-Threonine => 2-Oxobutanoate. L-Threonine <=> 2-Oxobutanoate + Ammonia (R00996, EC 4.3.1.19). Catalysed by threonine dehydratase: ilvA (JK151_00610), JK151_20015; L-serine/L-threonine ammonia-lyase: JK151_22670.
L-Methionine => S-Adenosyl-L-methionine. Orthophosphate + Diphosphate + S-Adenosyl-L-methionine <=> ATP + L-Methionine + H2O (R00177, EC 2.5.1.6). Catalysed by S-adenosylmethionine synthetase: JK151_01305.
S-Adenosyl-L-homocysteine => S-Ribosyl-L-homocysteine. S-Adenosyl-L-homocysteine + H2O <=> S-Ribosyl-L-homocysteine + Adenine (R00194, EC 3.2.2.9). Catalysed by adenosylhomocysteine nucleosidase: JK151_02790.
L-Arginine => L-Ornithine + Urea. L-Arginine + H2O <=> L-Ornithine + Urea (R00551, EC 3.5.3.1). Catalysed by arginase: JK151_04220.
D-Fructose 1,6-bisphosphate <=> D-Glyceraldehyde 3-phosphate. D-Fructose 1,6-bisphosphate <=> Glycerone phosphate + D-Glyceraldehyde 3-phosphate (R01068, EC 4.1.2.13). Catalysed by fructose-bisphosphate aldolase, class II: JK151_05550.
Prephenate => L-Arogenate. Oxaloacetate + L-Arogenate <=> L-Aspartate + Prephenate (R01731, EC 2.6.1.57). Catalysed by aromatic-amino-acid transaminase: JK151_19555.
L-Arogenate => L-Phenylalanine. L-Arogenate <=> L-Phenylalanine + H2O + CO2 (R00691, EC 4.2.1.51, 4.2.1.91). Catalysed by cyclohexadienyl dehydratase: JK151_07800; chorismate mutase / prephenate dehydratase: pheA.
D-Ribose 5-phosphate => 5-Phospho-alpha-D-ribose 1-diphosphate. ATP + D-Ribose 5-phosphate <=> AMP + 5-Phospho-alpha-D-ribose 1-diphosphate (R01049, EC 2.7.6.1). Catalysed by ribose-phosphate pyrophosphokinase: JK151_03400.
3-Methyl-2-oxobutanoic acid => alpha-Isopropylmalate. alpha-Isopropylmalate + CoA <=> Acetyl-CoA + 3-Methyl-2-oxobutanoic acid + H2O (R01213, EC 2.3.3.13). Catalysed by 2-isopropylmalate synthase: JK151_12825.
alpha-Isopropylmalate => (2R,3S)-3-Isopropylmalate. (2R,3S)-3-Isopropylmalate <=> alpha-Isopropylmalate (R10170, EC 4.2.1.33). Catalysed by 3-isopropylmalate/(R)-2-methylmalate dehydratase large subunit: leuC; 3-isopropylmalate/(R)-2-methylmalate dehydratase small subunit: leuD.
(2R,3S)-3-Isopropylmalate => 4-Methyl-2-oxopentanoate. (2R,3S)-3-Isopropylmalate + NAD+ <=> 4-Methyl-2-oxopentanoate + CO2 + NADH + H+ (R10052, EC 1.1.1.85). Catalysed by 3-isopropylmalate dehydrogenase: leuB.
L-Glutamate => L-Glutamine. ATP + L-Glutamate + Ammonia <=> ADP + Orthophosphate + L-Glutamine (R00253, EC 6.3.1.2). Catalysed by glutamine synthetase: glnA (JK151_18370).
L-Glutamine => L-Glutamate. 2 L-Glutamate + NADP+ <=> L-Glutamine + 2-Oxoglutarate + NADPH + H+ (R00114, EC 1.4.1.13). Catalysed by glutamate synthase (NADPH) large chain: JK151_15880; glutamate synthase (NADPH) small chain: JK151_15875.
L-Threonine <=> Glycine. L-Threonine <=> Glycine + Acetaldehyde (R00751, EC 4.1.2.48). Catalysed by threonine aldolase: JK151_18070.
Glycine <=> L-Serine. 5,10-Methylenetetrahydrofolate + Glycine + H2O <=> Tetrahydrofolate + L-Serine (R00945, EC 2.1.2.1). Catalysed by glycine hydroxymethyltransferase: JK151_22080.
L-Serine => Pyruvate. L-Serine <=> Pyruvate + Ammonia (R00220, EC 4.3.1.17, 4.3.1.19). Catalysed by threonine dehydratase: ilvA, JK151_20015; L-serine/L-threonine ammonia-lyase: JK151_22670.
L-Ornithine => L-Proline. L-Ornithine <=> L-Proline + Ammonia (R00671, EC 4.3.1.12). Catalysed by ornithine cyclodeaminase: JK151_13975.
2-Oxoglutarate <=> L-Glutamate. L-Alanine + 2-Oxoglutarate <=> Pyruvate + L-Glutamate (R00258, EC 2.6.1.2). Catalysed by alanine-synthesizing transaminase: JK151_10945.
(S)-1-Pyrroline-5-carboxylate => L-Proline. L-Proline + NAD+ <=> (S)-1-Pyrroline-5-carboxylate + NADH + H+ (R01248, EC 1.5.1.2). Catalysed by pyrroline-5-carboxylate reductase: JK151_07180.
O-Phospho-L-serine => L-Cysteine. O-Phospho-L-serine + Hydrogen sulfide <=> L-Cysteine + Orthophosphate (R07274, EC 2.5.1.47). Catalysed by cysteine synthase: JK151_23030.
L-Phenylalanine => L-Tyrosine. Tetrahydrobiopterin + L-Phenylalanine + Oxygen <=> Dihydrobiopterin + L-Tyrosine + H2O (R01795, EC 1.14.16.1). Catalysed by phenylalanine-4-hydroxylase: JK151_02675.
O-Acetyl-L-serine => S-Sulfo-L-cysteine. O-Acetyl-L-serine + Thiosulfate <=> S-Sulfo-L-cysteine + Acetate (R03132, EC 2.5.1.144). Catalysed by S-sulfo-L-cysteine synthase (O-acetyl-L-serine-dependent): cysM (JK151_20170).
L-Histidinol => L-Histidine. L-Histidinol + 2 NAD+ + H2O <=> L-Histidine + 2 NADH + 2 H+ (R01158, EC 1.1.1.23). Catalysed by histidinol dehydrogenase: hisD.
L-Leucine <=> 4-Methyl-2-oxopentanoate. L-Leucine + 2-Oxoglutarate <=> 4-Methyl-2-oxopentanoate + L-Glutamate (R01090, EC 2.6.1.42). Catalysed by branched-chain amino acid aminotransferase: JK151_05580.

Modules complete in this genome:
Valine/isoleucine biosynthesis, pyruvate => valine / 2-oxobutanoate => isoleucine (M00019)
Serine biosynthesis, glycerate-3P => serine (M00020)
Cysteine biosynthesis, serine => cysteine (M00021)
Phenylalanine biosynthesis, chorismate => phenylpyruvate => phenylalanine (M00024)
Tyrosine biosynthesis, chorismate => HPP => tyrosine (M00025)
Histidine biosynthesis, PRPP => histidine (M00026)
Ornithine biosynthesis, glutamate => ornithine (M00028)
Citrate cycle, first carbon oxidation, oxaloacetate => 2-oxoglutarate (M00010)
Glycolysis, core module involving three-carbon compounds (M00002)
PRPP biosynthesis, ribose-5P => PRPP (M00005)
Pentose phosphate pathway, non-oxidative phase, fructose-6P => ribose-5P (M00007)
Proline biosynthesis, glutamate => proline (M00015)
Lysine biosynthesis, succinyl-DAP pathway, aspartate => lysine (M00016)
Isoleucine biosynthesis, threonine => 2-oxobutanoate => isoleucine (M00570)
Leucine biosynthesis, 2-oxoisovalerate => 2-oxoisocaproate (M00432)
Arginine biosynthesis, ornithine => arginine (M00844)
